One subsystem of Pseudomonas_aeruginosa_KBase_DEMETER (hzauzqy/Exogenous-Nutrients), a genome-scale metabolic model of Pseudomonas aeruginosa: 150 reactions and 27 genes (part 2 of 2).

80. isotetradecanoyl-Phosphatidylglycerophosphate phosphohydrolase
   H2O + Phosphatidylglycerophosphate (12-methyltridecanoyl, iso-C14) => Phosphatidylglycerol (12-methyltridecanoyl, iso-C14) + phosphate  (cytosol)
   Genes: Pseudomonas_paraeruginosa_ATCC_9027.fna_assembly.RAST.CDS.1479

81. isopentadecanoyl-CDPdiacylglycerolsn-glycerol-3-phosphate 3-phosphatidyltransferase
   CDP-1,2-diisopentadecanoylglycerol (13-methyl-tetradecanoyl, iso-C15) + Glycerol 3-phosphate => CMP + H+ + Phosphatidylglycerophosphate (13-methyltetradecanoyl, iso-C15)  (cytosol)
   Genes: Pseudomonas_paraeruginosa_ATCC_9027.fna_assembly.RAST.CDS.2943

82. isopentadecanoyl-Phosphatidylglycerophosphate phosphohydrolase
   H2O + Phosphatidylglycerophosphate (13-methyltetradecanoyl, iso-C15) => Phosphatidylglycerol (13-methyltetradecanoyl, iso-C15) + phosphate  (cytosol)
   Genes: Pseudomonas_paraeruginosa_ATCC_9027.fna_assembly.RAST.CDS.1479

83. isohexadecanoyl-CDPdiacylglycerolsn-glycerol-3-phosphate 3-phosphatidyltransferase
   CDP-1,2-diisohexadecanoylglycerol (14-methyl-pentadecanoyl, iso-C16) + Glycerol 3-phosphate => CMP + H+ + Phosphatidylglycerophosphate (14-methylpentadecanoyl, iso-C16)  (cytosol)
   Genes: Pseudomonas_paraeruginosa_ATCC_9027.fna_assembly.RAST.CDS.2943

84. isohexadecanoyl-Phosphatidylglycerophosphate phosphohydrolase
   H2O + Phosphatidylglycerophosphate (14-methylpentadecanoyl, iso-C16) => Phosphatidylglycerol (14-methylpentadecanoyl, iso-C16) + phosphate  (cytosol)
   Genes: Pseudomonas_paraeruginosa_ATCC_9027.fna_assembly.RAST.CDS.1479

85. isoheptadecanoyl-CDPdiacylglycerolsn-glycerol-3-phosphate 3-phosphatidyltransferase
   CDP-1,2-diisoheptadecanoylglycerol (15-methyl-hexadecanoyl, iso-C17) + Glycerol 3-phosphate => CMP + H+ + Phosphatidylglycerophosphate (15-methyl-hexadecanoyl, iso-C17)  (cytosol)
   Genes: Pseudomonas_paraeruginosa_ATCC_9027.fna_assembly.RAST.CDS.2943

86. isoheptadecanoyl-Phosphatidylglycerophosphate phosphohydrolase
   H2O + Phosphatidylglycerophosphate (15-methyl-hexadecanoyl, iso-C17) => Phosphatidylglycerol (15-methyl-hexadecanoyl, iso-C17) + phosphate  (cytosol)
   Genes: Pseudomonas_paraeruginosa_ATCC_9027.fna_assembly.RAST.CDS.1479

87. Phosphatidylserine syntase (n-C18:0), EC 2.7.8.8
   CDP-1,2-dioctadecanoylglycerol + L-serine => CMP + H+ + phosphatidylserine (dioctadecanoyl, n-C18:0)  (cytosol)
   Genes: Pseudomonas_paraeruginosa_ATCC_9027.fna_assembly.RAST.CDS.2503

88. Phosphatidylserine decarboxylase (n-C18:0), EC 4.1.1.65
   H+ + phosphatidylserine (dioctadecanoyl, n-C18:0) => CO2 + phosphatidylethanolamine (dioctadecanoyl, n-C18:0)  (cytosol)
   Genes: Pseudomonas_paraeruginosa_ATCC_9027.fna_assembly.RAST.CDS.1308

89. diacylglycerol kinase (n-C18:1)
   1,2-Diacyl-sn-glycerol (dioctadec-11-enoyl, n-C18:1) + ATP => ADP + H+ + 1,2-dioctadec-11-enoyl-sn-glycerol 3-phosphate  (cytosol)
   Genes: Pseudomonas_paraeruginosa_ATCC_9027.fna_assembly.RAST.CDS.4503

90. Glycerophosphodiester Phosphodiesterase (Glycerophosphocholine), EC 3.1.4.2, 3.1.4.46
   sn-Glycero-3-phosphocholine + H2O => Choline + Glycerol 3-phosphate + H+  (cytosol)
   Genes: Pseudomonas_paraeruginosa_ATCC_9027.fna_assembly.RAST.CDS.1139 or Pseudomonas_paraeruginosa_ATCC_9027.fna_assembly.RAST.CDS.3993

91. Glycerophosphodiester phosphodiesterase (Glycerophosphoserine), EC 3.1.4.46
   Glycerophosphoserine + H2O => Glycerol 3-phosphate + H+ + L-serine  (cytosol)
   Genes: Pseudomonas_paraeruginosa_ATCC_9027.fna_assembly.RAST.CDS.3993 or Pseudomonas_paraeruginosa_ATCC_9027.fna_assembly.RAST.CDS.1139

92. anteisopentadecanoyl-CDPdiacylglycerol-serine O-phosphatidyltransferase
   CDP-1,2-dianteisopentadecanoylglycerol (12-methyl-tetradecanoyl, anteiso-C15) + L-serine => CMP + H+ + Phosphatidylserine (12-methyl-tetradecanoyl, anteiso-C15)  (cytosol)
   Genes: Pseudomonas_paraeruginosa_ATCC_9027.fna_assembly.RAST.CDS.2503

93. anteisopentadecanoyl-phosphatidylserine decarboxylase
   H+ + Phosphatidylserine (12-methyl-tetradecanoyl, anteiso-C15) => CO2 + Phosphatidylethanolamine (12-methyl-tetradecanoyl, anteiso-C15)  (cytosol)
   Genes: Pseudomonas_paraeruginosa_ATCC_9027.fna_assembly.RAST.CDS.1308

94. anteisoheptadecanoyl-CDPdiacylglycerol-serine O-phosphatidyltransferase
   CDP-1,2-dianteisoheptadecanoylglycerol (14-methyl-hexadecanoyl, anteiso-C17) + L-serine => CMP + H+ + Phosphatidylserine (14-methyl-hexadecanoyl, anteiso-C17)  (cytosol)
   Genes: Pseudomonas_paraeruginosa_ATCC_9027.fna_assembly.RAST.CDS.2503

95. anteisoheptadecanoyl-phosphatidylserine decarboxylase
   H+ + Phosphatidylserine (14-methyl-hexadecanoyl, anteiso-C17) => CO2 + Phosphatidylethanolamine (14-methyl-hexadecanoyl, anteiso-C17)  (cytosol)
   Genes: Pseudomonas_paraeruginosa_ATCC_9027.fna_assembly.RAST.CDS.1308

96. isotetradecanoyl-CDPdiacylglycerol-serine O-phosphatidyltransferase
   CDP-1,2-diisotetradecanoylglycerol (12-methyl-tridecanoyl, iso-C14) + L-serine => CMP + H+ + Phosphatidylserine (12-methyl-tridecanoyl, iso-C14)  (cytosol)
   Genes: Pseudomonas_paraeruginosa_ATCC_9027.fna_assembly.RAST.CDS.2503

97. isotetradecanoyl-phosphatidylserine decarboxylase
   H+ + Phosphatidylserine (12-methyl-tridecanoyl, iso-C14) => CO2 + Phosphatidylethanolamine (12-methyl-tridecanoyl, iso-C14)  (cytosol)
   Genes: Pseudomonas_paraeruginosa_ATCC_9027.fna_assembly.RAST.CDS.1308

98. isopentadecanoyl-CDPdiacylglycerol-serine O-phosphatidyltransferase
   CDP-1,2-diisopentadecanoylglycerol (13-methyl-tetradecanoyl, iso-C15) + L-serine => CMP + H+ + Phosphatidylserine (13-methyl-tetradecanoyl, iso-C15)  (cytosol)
   Genes: Pseudomonas_paraeruginosa_ATCC_9027.fna_assembly.RAST.CDS.2503

99. isopentadecanoyl-phosphatidylserine decarboxylase
   H+ + Phosphatidylserine (13-methyl-tetradecanoyl, iso-C15) => CO2 + Phosphatidylethanolamine (13-methyl-tetradecanoyl, iso-C15)  (cytosol)
   Genes: Pseudomonas_paraeruginosa_ATCC_9027.fna_assembly.RAST.CDS.1308

100. isohexadecanoyl-CDPdiacylglycerol-serine O-phosphatidyltransferase
   CDP-1,2-diisohexadecanoylglycerol (14-methyl-pentadecanoyl, iso-C16) + L-serine => CMP + H+ + Phosphatidylserine (14-methyl-pentadecanoyl, iso-C16)  (cytosol)
   Genes: Pseudomonas_paraeruginosa_ATCC_9027.fna_assembly.RAST.CDS.2503

101. isohexadecanoyl-phosphatidylserine decarboxylase
   H+ + Phosphatidylserine (14-methyl-pentadecanoyl, iso-C16) => CO2 + Phosphatidylethanolamine (14-methyl-pentadecanoyl, iso-C16)  (cytosol)
   Genes: Pseudomonas_paraeruginosa_ATCC_9027.fna_assembly.RAST.CDS.1308

102. isoheptadecanoyl-CDPdiacylglycerol-serine O-phosphatidyltransferase
   CDP-1,2-diisoheptadecanoylglycerol (15-methyl-hexadecanoyl, iso-C17) + L-serine => CMP + H+ + Phosphatidylserine (15-methyl-hexadecanoyl, iso-C17)  (cytosol)
   Genes: Pseudomonas_paraeruginosa_ATCC_9027.fna_assembly.RAST.CDS.2503

103. isoheptadecanoyl-phosphatidylserine decarboxylase
   H+ + Phosphatidylserine (15-methyl-hexadecanoyl, iso-C17) => CO2 + Phosphatidylethanolamine (15-methyl-hexadecanoyl, iso-C17)  (cytosol)
   Genes: Pseudomonas_paraeruginosa_ATCC_9027.fna_assembly.RAST.CDS.1308

104. anteisoheptadecanoyl-Diacylglycerol kinase
   1,2-Dianteisoheptadecanoyl-sn-glycerol + ATP => ADP + H+ + 1,2-dianteisoheptadecanoyl-sn-glycerol 3-phosphate (14-methyl-hexadecanoyl, anteiso-C17)  (cytosol)
   Genes: Pseudomonas_paraeruginosa_ATCC_9027.fna_assembly.RAST.CDS.4503

105. anteisoheptadecanoyl-phosphatidate cytidylyltransferase
   CTP + H+ + 1,2-dianteisoheptadecanoyl-sn-glycerol 3-phosphate (14-methyl-hexadecanoyl, anteiso-C17) => CDP-1,2-dianteisoheptadecanoylglycerol (14-methyl-hexadecanoyl, anteiso-C17) + Diphosphate  (cytosol)
   Genes: Pseudomonas_paraeruginosa_ATCC_9027.fna_assembly.RAST.CDS.1582 or Pseudomonas_paraeruginosa_ATCC_9027.fna_assembly.RAST.CDS.4455

106. anteisopentadecanoyl-Diacylglycerol kinase
   1,2-Dianteisopentadecanoyl-sn-glycerol + ATP => ADP + H+ + 1,2-dianteisopentadecanoyl-sn-glycerol 3-phosphate (12-methyl-tetradecanoyl, anteiso-C15)  (cytosol)
   Genes: Pseudomonas_paraeruginosa_ATCC_9027.fna_assembly.RAST.CDS.4503

107. anteisopentadecanoyl-phosphatidate cytidylyltransferase
   CTP + H+ + 1,2-dianteisopentadecanoyl-sn-glycerol 3-phosphate (12-methyl-tetradecanoyl, anteiso-C15) => CDP-1,2-dianteisopentadecanoylglycerol (12-methyl-tetradecanoyl, anteiso-C15) + Diphosphate  (cytosol)
   Genes: Pseudomonas_paraeruginosa_ATCC_9027.fna_assembly.RAST.CDS.4455 or Pseudomonas_paraeruginosa_ATCC_9027.fna_assembly.RAST.CDS.1582

108. isoheptadecanoyl-Diacylglycerol kinase
   1,2-Diisoheptadecanoyl-sn-glycerol + ATP => ADP + H+ + 1,2-diisoheptadecanoyl-sn-glycerol 3-phosphate (15-methyl-hexadecanoyl, iso-C17)  (cytosol)
   Genes: Pseudomonas_paraeruginosa_ATCC_9027.fna_assembly.RAST.CDS.4503

109. isoheptadecanoyl-phosphatidate cytidylyltransferase
   CTP + H+ + 1,2-diisoheptadecanoyl-sn-glycerol 3-phosphate (15-methyl-hexadecanoyl, iso-C17) => CDP-1,2-diisoheptadecanoylglycerol (15-methyl-hexadecanoyl, iso-C17) + Diphosphate  (cytosol)
   Genes: Pseudomonas_paraeruginosa_ATCC_9027.fna_assembly.RAST.CDS.4455 or Pseudomonas_paraeruginosa_ATCC_9027.fna_assembly.RAST.CDS.1582

110. isohexadecanoyl-Diacylglycerol kinase
   1,2-Diisohexadecanoyl-sn-glycerol + ATP => ADP + H+ + 1,2-diisohexadecanoyl-sn-glycerol 3-phosphate (14-methyl-pentadecanoyl, iso-C16)  (cytosol)
   Genes: Pseudomonas_paraeruginosa_ATCC_9027.fna_assembly.RAST.CDS.4503

111. isohexadecanoyl-phosphatidate cytidylyltransferase
   CTP + H+ + 1,2-diisohexadecanoyl-sn-glycerol 3-phosphate (14-methyl-pentadecanoyl, iso-C16) => CDP-1,2-diisohexadecanoylglycerol (14-methyl-pentadecanoyl, iso-C16) + Diphosphate  (cytosol)
   Genes: Pseudomonas_paraeruginosa_ATCC_9027.fna_assembly.RAST.CDS.4455 or Pseudomonas_paraeruginosa_ATCC_9027.fna_assembly.RAST.CDS.1582

112. isopentadecanoyl-Diacylglycerol kinase
   1,2-Diisopentadecanoyl-sn-glycerol + ATP => ADP + H+ + 1,2-diisopentadecanoyl-sn-glycerol 3-phosphate (13-methyl-tetradecanoyl, iso-C15)  (cytosol)
   Genes: Pseudomonas_paraeruginosa_ATCC_9027.fna_assembly.RAST.CDS.4503

113. isopentadecanoyl-phosphatidate cytidylyltransferase
   CTP + H+ + 1,2-diisopentadecanoyl-sn-glycerol 3-phosphate (13-methyl-tetradecanoyl, iso-C15) => CDP-1,2-diisopentadecanoylglycerol (13-methyl-tetradecanoyl, iso-C15) + Diphosphate  (cytosol)
   Genes: Pseudomonas_paraeruginosa_ATCC_9027.fna_assembly.RAST.CDS.4455 or Pseudomonas_paraeruginosa_ATCC_9027.fna_assembly.RAST.CDS.1582

114. isotetradecanoyl-Diacylglycerol kinase
   1,2-Diisotetradecanoyl-sn-glycerol + ATP => ADP + H+ + 1,2-diisotetradecanoyl-sn-glycerol 3-phosphate (12-methyl-tridecanoyl, iso-C14)  (cytosol)
   Genes: Pseudomonas_paraeruginosa_ATCC_9027.fna_assembly.RAST.CDS.4503

115. isotetradecanoyl-phosphatidate cytidylyltransferase
   CTP + H+ + 1,2-diisotetradecanoyl-sn-glycerol 3-phosphate (12-methyl-tridecanoyl, iso-C14) => CDP-1,2-diisotetradecanoylglycerol (12-methyl-tridecanoyl, iso-C14) + Diphosphate  (cytosol)
   Genes: Pseudomonas_paraeruginosa_ATCC_9027.fna_assembly.RAST.CDS.1582 or Pseudomonas_paraeruginosa_ATCC_9027.fna_assembly.RAST.CDS.4455

116. Lysophospholipase L1 (2-acylglycerophosphoethanolamine, n-C12:0)
   1-Acyl-sn-glycero-3-phosphoethanolamine (n-C12:0) + H2O => laurate + sn-Glycero-3-phosphoethanolamine + H+  (cytosol)
   Genes: Pseudomonas_paraeruginosa_ATCC_9027.fna_assembly.RAST.CDS.5334 or Pseudomonas_paraeruginosa_ATCC_9027.fna_assembly.RAST.CDS.648

117. Glycerophosphodiester phosphodiesterase (Glycerophosphoethanolamine), EC 3.1.4.2, 3.1.4.46
   sn-Glycero-3-phosphoethanolamine + H2O => Ethanolamine + Glycerol 3-phosphate + H+  (cytosol)
   Genes: Pseudomonas_paraeruginosa_ATCC_9027.fna_assembly.RAST.CDS.3993 or Pseudomonas_paraeruginosa_ATCC_9027.fna_assembly.RAST.CDS.1139

118. Lysophospholipase L1 (2-acylglycerophosphoethanolamine, n-C14:0)
   1-Acyl-sn-glycero-3-phosphoethanolamine (n-C14:0) + H2O => sn-Glycero-3-phosphoethanolamine + H+ + tetradecanoate (n-C14:0)  (cytosol)
   Genes: Pseudomonas_paraeruginosa_ATCC_9027.fna_assembly.RAST.CDS.5334 or Pseudomonas_paraeruginosa_ATCC_9027.fna_assembly.RAST.CDS.648

119. Lysophospholipase L1 (2-acylglycerophosphoethanolamine, n-C14:1)
   1-Acyl-sn-glycero-3-phosphoethanolamine (n-C14:1) + H2O => sn-Glycero-3-phosphoethanolamine + H+ + tetradecenoate (n-C14:1)  (cytosol)
   Genes: Pseudomonas_paraeruginosa_ATCC_9027.fna_assembly.RAST.CDS.648 or Pseudomonas_paraeruginosa_ATCC_9027.fna_assembly.RAST.CDS.5334

120. Lysophospholipase L1 (2-acylglycerophosphoethanolamine, n-C16:0)
   1-Acyl-sn-glycero-3-phosphoethanolamine (n-C16:0) + H2O => sn-Glycero-3-phosphoethanolamine + H+ + Hexadecanoate (n-C16:0)  (cytosol)
   Genes: Pseudomonas_paraeruginosa_ATCC_9027.fna_assembly.RAST.CDS.5334 or Pseudomonas_paraeruginosa_ATCC_9027.fna_assembly.RAST.CDS.648

121. Lysophospholipase L1 (2-acylglycerophosphoethanolamine, n-C16:1)
   1-Acyl-sn-glycero-3-phosphoethanolamine (n-C16:1) + H2O => sn-Glycero-3-phosphoethanolamine + H+ + Hexadecenoate (n-C16:1)  (cytosol)
   Genes: Pseudomonas_paraeruginosa_ATCC_9027.fna_assembly.RAST.CDS.648 or Pseudomonas_paraeruginosa_ATCC_9027.fna_assembly.RAST.CDS.5334

122. Lysophospholipase L1 (2-acylglycerophosphoglycerol, n-C12:0)
   1-Acyl-sn-glycero-3-phosphoglycerol (n-C12:0) + H2O => laurate + Glycerophosphoglycerol + H+  (cytosol)
   Genes: Pseudomonas_paraeruginosa_ATCC_9027.fna_assembly.RAST.CDS.5334 or Pseudomonas_paraeruginosa_ATCC_9027.fna_assembly.RAST.CDS.648

123. Glycerophosphodiester phosphodiesterase (Glycerophosphoglycerol), EC 3.1.4.46
   Glycerophosphoglycerol + H2O => Glycerol 3-phosphate + Glycerol + H+  (cytosol)
   Genes: Pseudomonas_paraeruginosa_ATCC_9027.fna_assembly.RAST.CDS.1139 or Pseudomonas_paraeruginosa_ATCC_9027.fna_assembly.RAST.CDS.3993

124. Lysophospholipase L1 (2-acylglycerophosphoglycerol, n-C14:0)
   1-Acyl-sn-glycero-3-phosphoglycerol (n-C14:0) + H2O => Glycerophosphoglycerol + H+ + tetradecanoate (n-C14:0)  (cytosol)
   Genes: Pseudomonas_paraeruginosa_ATCC_9027.fna_assembly.RAST.CDS.5334 or Pseudomonas_paraeruginosa_ATCC_9027.fna_assembly.RAST.CDS.648

125. Lysophospholipase L1 (2-acylglycerophosphoglycerol, n-C14:1)
   1-Acyl-sn-glycero-3-phosphoglycerol (n-C14:1) + H2O => Glycerophosphoglycerol + H+ + tetradecenoate (n-C14:1)  (cytosol)
   Genes: Pseudomonas_paraeruginosa_ATCC_9027.fna_assembly.RAST.CDS.5334 or Pseudomonas_paraeruginosa_ATCC_9027.fna_assembly.RAST.CDS.648

126. Lysophospholipase L1 (2-acylglycerophosphoglycerol, n-C16:0)
   1-Acyl-sn-glycero-3-phosphoglycerol (n-C16:0) + H2O => Glycerophosphoglycerol + H+ + Hexadecanoate (n-C16:0)  (cytosol)
   Genes: Pseudomonas_paraeruginosa_ATCC_9027.fna_assembly.RAST.CDS.5334 or Pseudomonas_paraeruginosa_ATCC_9027.fna_assembly.RAST.CDS.648

127. Lysophospholipase L1 (2-acylglycerophosphoglycerol, n-C16:1)
   1-Acyl-sn-glycero-3-phosphoglycerol (n-C16:1) + H2O => Glycerophosphoglycerol + H+ + Hexadecenoate (n-C16:1)  (cytosol)
   Genes: Pseudomonas_paraeruginosa_ATCC_9027.fna_assembly.RAST.CDS.5334 or Pseudomonas_paraeruginosa_ATCC_9027.fna_assembly.RAST.CDS.648

128. Lysophospholipase L1 (2-acylglycerophosphoglycerol, n-C18:0)
   1-Acyl-sn-glycero-3-phosphoglycerol (n-C18:0) + H2O => Glycerophosphoglycerol + H+ + octadecanoate (n-C18:0)  (cytosol)
   Genes: Pseudomonas_paraeruginosa_ATCC_9027.fna_assembly.RAST.CDS.5334 or Pseudomonas_paraeruginosa_ATCC_9027.fna_assembly.RAST.CDS.648

129. Lysophospholipase L1 (2-acylglycerophosphoglycerol, n-C18:1)
   1-Acyl-sn-glycero-3-phosphoglycerol (n-C18:1) + H2O => Glycerophosphoglycerol + H+ + octadecenoate (n-C18:1)  (cytosol)
   Genes: Pseudomonas_paraeruginosa_ATCC_9027.fna_assembly.RAST.CDS.648 or Pseudomonas_paraeruginosa_ATCC_9027.fna_assembly.RAST.CDS.5334

130. Lysophospholipase L2 (2-acylglycerophosphotidate, n-C12:0), EC 3.1.1.5
   2-dodecanoyl-sn-glycerol 3-phosphate + H2O => laurate + Glycerol 3-phosphate + 2 H+  (cytosol)
   Genes: Pseudomonas_paraeruginosa_ATCC_9027.fna_assembly.RAST.CDS.5334 or Pseudomonas_paraeruginosa_ATCC_9027.fna_assembly.RAST.CDS.648

131. Lysophospholipase L2 (2-acylglycerophosphotidate, n-C14:0), EC 3.1.1.5
   2-tetradecanoyl-sn-glycerol 3-phosphate + H2O => Glycerol 3-phosphate + 2 H+ + tetradecanoate (n-C14:0)  (cytosol)
   Genes: Pseudomonas_paraeruginosa_ATCC_9027.fna_assembly.RAST.CDS.648 or Pseudomonas_paraeruginosa_ATCC_9027.fna_assembly.RAST.CDS.5334

132. Lysophospholipase L2 (2-acylglycerophosphotidate, n-C14:1), EC 3.1.1.5
   2-tetradec-7-enoyl-sn-glycerol 3-phosphate + H2O => Glycerol 3-phosphate + 2 H+ + tetradecenoate (n-C14:1)  (cytosol)
   Genes: Pseudomonas_paraeruginosa_ATCC_9027.fna_assembly.RAST.CDS.648 or Pseudomonas_paraeruginosa_ATCC_9027.fna_assembly.RAST.CDS.5334

133. Lysophospholipase L2 (2-acylglycerophosphotidate, n-C16:0), EC 3.1.1.5
   2-hexadecanoyl-sn-glycerol 3-phosphate + H2O => Glycerol 3-phosphate + 2 H+ + Hexadecanoate (n-C16:0)  (cytosol)
   Genes: Pseudomonas_paraeruginosa_ATCC_9027.fna_assembly.RAST.CDS.5334 or Pseudomonas_paraeruginosa_ATCC_9027.fna_assembly.RAST.CDS.648

134. Lysophospholipase L2 (2-acylglycerophosphotidate, n-C16:1)
   2-hexadec-9-enoyl-sn-glycerol 3-phosphate + H2O => Glycerol 3-phosphate + 2 H+ + Hexadecenoate (n-C16:1)  (cytosol)
   Genes: Pseudomonas_paraeruginosa_ATCC_9027.fna_assembly.RAST.CDS.648 or Pseudomonas_paraeruginosa_ATCC_9027.fna_assembly.RAST.CDS.5334

135. Lysophospholipase L2 (2-acylglycerophosphotidate, n-C18:0), EC 3.1.1.5
   2-octadecanoyl-sn-glycerol 3-phosphate + H2O => Glycerol 3-phosphate + 2 H+ + octadecanoate (n-C18:0)  (cytosol)
   Genes: Pseudomonas_paraeruginosa_ATCC_9027.fna_assembly.RAST.CDS.5334 or Pseudomonas_paraeruginosa_ATCC_9027.fna_assembly.RAST.CDS.648

136. Lysophospholipase L2 (2-acylglycerophosphotidate, n-C18:1)
   2-octadec-11-enoyl-sn-glycerol 3-phosphate + H2O => Glycerol 3-phosphate + 2 H+ + octadecenoate (n-C18:1)  (cytosol)
   Genes: Pseudomonas_paraeruginosa_ATCC_9027.fna_assembly.RAST.CDS.5334 or Pseudomonas_paraeruginosa_ATCC_9027.fna_assembly.RAST.CDS.648

137. Lysophospholipase L2 (2-acylglycerophosphoethanolamine, n-C12:0)
   2-Acyl-sn-glycero-3-phosphoethanolamine (n-C12:0) + H2O => laurate + sn-Glycero-3-phosphoethanolamine + H+  (cytosol)
   Genes: Pseudomonas_paraeruginosa_ATCC_9027.fna_assembly.RAST.CDS.648 or Pseudomonas_paraeruginosa_ATCC_9027.fna_assembly.RAST.CDS.5334

138. Lysophospholipase L2 (2-acylglycerophosphoethanolamine, n-C14:0)
   2-Acyl-sn-glycero-3-phosphoethanolamine (n-C14:0) + H2O => sn-Glycero-3-phosphoethanolamine + H+ + tetradecanoate (n-C14:0)  (cytosol)
   Genes: Pseudomonas_paraeruginosa_ATCC_9027.fna_assembly.RAST.CDS.648 or Pseudomonas_paraeruginosa_ATCC_9027.fna_assembly.RAST.CDS.5334

139. Lysophospholipase L2 (2-acylglycerophosphoethanolamine, n-C14:1)
   2-Acyl-sn-glycero-3-phosphoethanolamine (n-C14:1) + H2O => sn-Glycero-3-phosphoethanolamine + H+ + tetradecenoate (n-C14:1)  (cytosol)
   Genes: Pseudomonas_paraeruginosa_ATCC_9027.fna_assembly.RAST.CDS.5334 or Pseudomonas_paraeruginosa_ATCC_9027.fna_assembly.RAST.CDS.648

140. Lysophospholipase L2 (2-acylglycerophosphoethanolamine, n-C16:0), EC 3.1.1.5
   2-Acyl-sn-glycero-3-phosphoethanolamine (n-C16:0) + H2O => sn-Glycero-3-phosphoethanolamine + H+ + Hexadecanoate (n-C16:0)  (cytosol)
   Genes: Pseudomonas_paraeruginosa_ATCC_9027.fna_assembly.RAST.CDS.5334 or Pseudomonas_paraeruginosa_ATCC_9027.fna_assembly.RAST.CDS.648

141. Lysophospholipase L2 (2-acylglycerophosphoethanolamine, n-C16:1)
   2-Acyl-sn-glycero-3-phosphoethanolamine (n-C16:1) + H2O => sn-Glycero-3-phosphoethanolamine + H+ + Hexadecenoate (n-C16:1)  (cytosol)
   Genes: Pseudomonas_paraeruginosa_ATCC_9027.fna_assembly.RAST.CDS.648 or Pseudomonas_paraeruginosa_ATCC_9027.fna_assembly.RAST.CDS.5334

142. Lysophospholipase L2 (2-acylglycerophosphoethanolamine, n-C18:0), EC 3.1.1.5
   2-Acyl-sn-glycero-3-phosphoethanolamine (n-C18:0) + H2O => sn-Glycero-3-phosphoethanolamine + H+ + octadecanoate (n-C18:0)  (cytosol)
   Genes: Pseudomonas_paraeruginosa_ATCC_9027.fna_assembly.RAST.CDS.648 or Pseudomonas_paraeruginosa_ATCC_9027.fna_assembly.RAST.CDS.5334

143. Lysophospholipase L2 (2-acylglycerophosphoethanolamine, n-C18:1)
   2-Acyl-sn-glycero-3-phosphoethanolamine (n-C18:1) + H2O => sn-Glycero-3-phosphoethanolamine + H+ + octadecenoate (n-C18:1)  (cytosol)
   Genes: Pseudomonas_paraeruginosa_ATCC_9027.fna_assembly.RAST.CDS.648 or Pseudomonas_paraeruginosa_ATCC_9027.fna_assembly.RAST.CDS.5334

144. Lysophospholipase L2 (2-acylglycerophosphoglycerol, n-C12:0)
   2-Acyl-sn-glycero-3-phosphoglycerol (n-C12:0) + H2O => laurate + Glycerophosphoglycerol + H+  (cytosol)
   Genes: Pseudomonas_paraeruginosa_ATCC_9027.fna_assembly.RAST.CDS.648 or Pseudomonas_paraeruginosa_ATCC_9027.fna_assembly.RAST.CDS.5334

145. Lysophospholipase L2 (2-acylglycerophosphoglycerol, n-C14:0)
   2-Acyl-sn-glycero-3-phosphoglycerol (n-C14:0) + H2O => Glycerophosphoglycerol + H+ + tetradecanoate (n-C14:0)  (cytosol)
   Genes: Pseudomonas_paraeruginosa_ATCC_9027.fna_assembly.RAST.CDS.648 or Pseudomonas_paraeruginosa_ATCC_9027.fna_assembly.RAST.CDS.5334

146. Lysophospholipase L2 (2-acylglycerophosphoglycerol, n-C14:1)
   2-Acyl-sn-glycero-3-phosphoglycerol (n-C14:1) + H2O => Glycerophosphoglycerol + H+ + tetradecenoate (n-C14:1)  (cytosol)
   Genes: Pseudomonas_paraeruginosa_ATCC_9027.fna_assembly.RAST.CDS.648 or Pseudomonas_paraeruginosa_ATCC_9027.fna_assembly.RAST.CDS.5334

147. Lysophospholipase L2 (2-acylglycerophosphoglycerol, n-C16:0)
   2-Acyl-sn-glycero-3-phosphoglycerol (n-C16:0) + H2O => Glycerophosphoglycerol + H+ + Hexadecanoate (n-C16:0)  (cytosol)
   Genes: Pseudomonas_paraeruginosa_ATCC_9027.fna_assembly.RAST.CDS.5334 or Pseudomonas_paraeruginosa_ATCC_9027.fna_assembly.RAST.CDS.648

148. Lysophospholipase L2 (2-acylglycerophosphoglycerol, n-C16:1)
   2-Acyl-sn-glycero-3-phosphoglycerol (n-C16:1) + H2O => Glycerophosphoglycerol + H+ + Hexadecenoate (n-C16:1)  (cytosol)
   Genes: Pseudomonas_paraeruginosa_ATCC_9027.fna_assembly.RAST.CDS.648 or Pseudomonas_paraeruginosa_ATCC_9027.fna_assembly.RAST.CDS.5334

149. Lysophospholipase L2 (2-acylglycerophosphoglycerol, n-C18:0)
   2-Acyl-sn-glycero-3-phosphoglycerol (n-C18:0) + H2O => Glycerophosphoglycerol + H+ + octadecanoate (n-C18:0)  (cytosol)
   Genes: Pseudomonas_paraeruginosa_ATCC_9027.fna_assembly.RAST.CDS.5334 or Pseudomonas_paraeruginosa_ATCC_9027.fna_assembly.RAST.CDS.648

150. Lysophospholipase L2 (2-acylglycerophosphoglycerol, n-C18:1)
   2-Acyl-sn-glycero-3-phosphoglycerol (n-C18:1) + H2O => Glycerophosphoglycerol + H+ + octadecenoate (n-C18:1)  (cytosol)
   Genes: Pseudomonas_paraeruginosa_ATCC_9027.fna_assembly.RAST.CDS.648 or Pseudomonas_paraeruginosa_ATCC_9027.fna_assembly.RAST.CDS.5334

Subsystem: Glycerophospholipid metabolism